Cardiolipin Biosynthesis CL(18:1(9Z)/16:1(9Z)/18:4(6Z,9Z,12Z,15Z)/22:5(4Z,7Z,10Z,13Z,16Z)) (SMP0214314)

Organism: Homo sapiens
Category: Metabolite Pathway / Metabolic

Description:
Cardiolipin (CL) is an important component of the inner mitochondrial membrane where it constitutes about 20% of the total lipid composition. It is essential for the optimal function of numerous enzymes that are involved in mitochondrial energy metabolism (Wikipedia). Cardiolipin biosynthesis occurs mainly in the mitochondria, but there also exists an alternative synthesis route for CDP-diacylglycerol that takes place in the endoplasmic reticulum. This second route may supplement this pathway. All membrane-localized enzymes are coloured dark green in the image. First, dihydroxyacetone phosphate (or glycerone phosphate) from glycolysis is used by the cytosolic enzyme glycerol-3-phosphate dehydrogenase [NAD(+)] to synthesize sn-glycerol 3-phosphate. Second, the mitochondrial outer membrane enzyme glycerol-3-phosphate acyltransferase esterifies an acyl-group to the sn-1 position of sn-glycerol 3-phosphate to form 1-acyl-sn-glycerol 3-phosphate (lysophosphatidic acid or LPA). Third, the enzyme 1-acyl-sn-glycerol-3-phosphate acyltransferase converts LPA into phosphatidic acid (PA or 1,2-diacyl-sn-glycerol 3-phosphate) by esterifying an acyl-group to the sn-2 position of the glycerol backbone. PA is then transferred to the inner mitochondrial membrane to continue cardiolipin synthesis. Fourth, magnesium-dependent phosphatidate cytidylyltransferase catalyzes the conversion of PA into CDP-diacylglycerol. Fifth, CDP-diacylglycerol--glycerol-3-phosphate 3-phosphatidyltransferase synthesizes phosphatidylglycerophosphate (PGP). Sixth, phosphatidylglycerophosphatase and protein-tyrosine phosphatase dephosphorylates PGP to form phosphatidylglycerol (PG). Last, cardiolipin synthase catalyzes the synthesis of cardiolipin by transferring a phosphatidyl group from a second CDP-diacylglycerol to PG. It requires a divalent metal cation cofactor.

Reactions among these elements:
1. Dihydroxyacetone phosphate + NADH => Glycerol 3-phosphate + NAD; catalyst: Glycerol-3-phosphate dehydrogenase [NAD(+)], cytoplasmic (GPD1)
2. Oleoyl-CoA + Glycerol 3-phosphate => Coenzyme A + LysoPA(18:1(9Z)/0:0); catalyst: Glycerol-3-phosphate acyltransferase (GPAM), glycerol-3-phosphate acyltransferase
3. LysoPA(18:1(9Z)/0:0) + Palmitoleyl-CoA => PA(18:1(9Z)/16:1(9Z)) + Coenzyme A; catalyst: 1-Acyl-sn-glycerol-3-phosphate acyltransferase epsilon (AGPAT5)
4. Cytidine triphosphate + PA(18:1(9Z)/16:1(9Z)) => Pyrophosphate + CDP-DG(18:1(9Z)/16:1(9Z)); catalyst: Phosphatidate cytidylyltransferase 2 (CDS2)
5. CDP-DG(18:1(9Z)/16:1(9Z)) + Glycerol 3-phosphate => PGP(18:1(9Z)/16:1(9Z)) + Cytidine monophosphate; catalyst: CDP-diacylglycerol--glycerol-3-phosphate 3-phosphatidyltransferase, mitochondrial (PGS1)

Proteins:
Glycerol-3-phosphate dehydrogenase [NAD(+)], cytoplasmic (GPD1, P21695); 1-Acyl-sn-glycerol-3-phosphate acyltransferase epsilon (AGPAT5, Q9NUQ2); Phosphatidate cytidylyltransferase 2 (CDS2, O95674); CDP-diacylglycerol--glycerol-3-phosphate 3-phosphatidyltransferase, mitochondrial (PGS1, Q32NB8); Phosphatidylglycerophosphatase and protein-tyrosine phosphatase 1 (PTPMT1, Q8WUK0); Cardiolipin synthase (CRLS1, Q9UJA2); Glycerol-3-phosphate acyltransferase

Genes in the diagram:
GPAM

Metabolites:
CDP-DG(18:1(9Z)/16:1(9Z)); Coenzyme A; Cytidine monophosphate; Cytidine triphosphate; Dihydroxyacetone phosphate; Glycerol 3-phosphate; Hydrogen Ion; LysoPA(18:1(9Z)/0:0); NAD; NADH; Oleoyl-CoA; PA(18:1(9Z)/16:1(9Z)); Palmitoleyl-CoA; PG(16:0/16:0); PGP(18:1(9Z)/16:1(9Z)); Phosphate; Pyrophosphate; Water

References:
PMID 16678169, PMID 21173190, PMID 22409430, PMID 18238778, PMID 24549054, PMID 7772607, PMID 14702039, PMID 17974005